Dioxin degradation in Bacillus cereus NC7401
Subsystem of Path2Models BMID000000140263, a genome-scale metabolic model of Bacillus cereus NC7401. It holds 3 reactions and 7 genes.
The model assigns no subsystems; reactions are grouped by the KEGG pathway of their KEGG reaction, so a group may be only a fragment of its pathway. Arrows are two-way because the pipeline did not curate directions.

- H(+) + NADH(2-) + acetyl-CoA(4-) <-> CoA + acetaldehyde + NAD(+) in the intracellular. acetaldehyde:NAD+ oxidoreductase (CoA-acetylating) (EC 1.2.1.10), encoded by BCN_4281 or MetaCyc_GJ71_1367_MONOMER or MetaCyc_GJ71_2325_MONOMER or MetaCyc_GJ71_2800_MONOMER or MetaCyc_GJ71_3464_MONOMER.
- 2 H(+) + NADH(2-) + salicylate + dioxygen <-> CO(2) + catechol + H2O + NAD(+) in the intracellular. salicylate,NADH:oxygen oxidoreductase (1-hydroxylating, decarboxylating) (EC 1.14.13.1), encoded by MetaCyc_GJ71_929_MONOMER.
- (3E)-2-oxohex-3-enedioate <-> (3E)-2-oxohex-3-enedioate in the intracellular. R03966 (EC 5.3.2.-, 5.3.2.6), encoded by BCN_5305.